One subsystem of bin30.fa_assembly.RAST.mdl (vicru93/Community-scale-metabolic-modelling-in-AD), a genome-scale metabolic model of an organism or community that the file does not name: 33 reactions and 37 genes.
The model file names no subsystems; reactions are grouped by the subsystem or pathway that their identifiers have in BiGG, VMH, KEGG or MetaCyc, so a group may be only a fragment of its pathway.

1. ATP:CMP phosphotransferase, EC 2.7.4.25, 2.7.4.14
   ATP + CMP + H+ <=> ADP + CDP  (cytosol)
   Genes: bin30.fa_assembly.RAST.CDS.528_mRNA and bin30.fa_assembly.RAST.CDS.528

2. 2'-Deoxycytidine diphosphate:oxidized-thioredoxin 2'-oxidoreductase, EC 1.17.4.1
   CDP + trdrd => H2O + dCDP + trdox  (cytosol)
   Genes: bin30.fa_assembly.RAST.CDS.707_mRNA and bin30.fa_assembly.RAST.CDS.707

3. ATP:dCMP phosphotransferase, EC 2.7.4.25, 2.7.4.14
   ATP + H+ + dCMP <=> ADP + dCDP  (cytosol)
   Genes: bin30.fa_assembly.RAST.CDS.528_mRNA and bin30.fa_assembly.RAST.CDS.528

4. NADPH:oxidized-thioredoxin oxidoreductase, EC 1.8.1.9, 1.6.4.5
   NADPH + H+ + trdox <=> NADP + trdrd  (cytosol)
   Genes: bin30.fa_assembly.RAST.CDS.362 and bin30.fa_assembly.RAST.CDS.362_mRNA

5. 2'-Deoxyuridine 5'-triphosphate:oxydized-thioredoxin 2'-oxidoreductase, EC 1.17.4.2
   CTP + trdrd => H2O + dCTP + trdox  (cytosol)
   Genes: bin30.fa_assembly.RAST.CDS.282_mRNA and bin30.fa_assembly.RAST.CDS.281 and bin30.fa_assembly.RAST.CDS.282 and bin30.fa_assembly.RAST.CDS.281_mRNA

6. 2'-Deoxyuridine 5'-triphosphate:oxydized-thioredoxin 2'-oxidoreductase, EC 1.17.4.2
   UTP + trdrd => H2O + dUTP + trdox  (cytosol)
   Genes: bin30.fa_assembly.RAST.CDS.282_mRNA and bin30.fa_assembly.RAST.CDS.281 and bin30.fa_assembly.RAST.CDS.282 and bin30.fa_assembly.RAST.CDS.281_mRNA

7. dUTP nucleotidohydrolase, EC 3.6.1.19, 3.6.1.23
   H2O + dUTP => PPi + 2 H+ + dUMP  (cytosol)
   Genes: bin30.fa_assembly.RAST.CDS.1371 and bin30.fa_assembly.RAST.CDS.1371_mRNA

8. ATP:dUMP phosphotransferase, EC 2.7.4.4, 2.7.4.9
   ATP + H+ + dUMP <=> ADP + dUDP  (cytosol)
   Genes: bin30.fa_assembly.RAST.CDS.737 and bin30.fa_assembly.RAST.CDS.737_mRNA

9. 5,10-Methylenetetrahydrofolate:dUMP C-methyltransferase, EC 2.1.1.45
   5-10-Methylenetetrahydrofolate + dUMP => dTMP + Dihydrofolate  (cytosol)

10. ATP:dTMP phosphotransferase, EC 2.7.4.13, 2.7.4.12, 2.7.4.9
   ATP + H+ + dTMP <=> ADP + dTDP  (cytosol)
   Genes: bin30.fa_assembly.RAST.CDS.737 and bin30.fa_assembly.RAST.CDS.737_mRNA

11. ATP:dTDP phosphotransferase, EC 2.7.4.6
   ATP + dTDP => ADP + TTP  (cytosol)

12. 2'-Deoxyuridine 5'-diphosphate:oxidized-thioredoxin 2'-oxidoreductase, EC 1.17.4.1
   UDP + trdrd => H2O + dUDP + trdox  (cytosol)
   Genes: bin30.fa_assembly.RAST.CDS.707_mRNA and bin30.fa_assembly.RAST.CDS.707

13. ATP:CDP phosphotransferase, EC 2.7.4.6
   ATP + CDP => ADP + CTP  (cytosol)

14. CTP diphosphohydrolase (diphosphate-forming), EC 3.6.1.65, 3.6.1.8, 3.6.1.-
   H2O + CTP => PPi + CMP + 2 H+  (cytosol)
   Genes: bin30.fa_assembly.RAST.CDS.1476_mRNA and bin30.fa_assembly.RAST.CDS.1476

15. Cytosine aminohydrolase, EC 3.5.4.1
   H2O + H+ + Cytosine => NH3 + Uracil  (cytosol)
   Genes: bin30.fa_assembly.RAST.CDS.1391 and bin30.fa_assembly.RAST.CDS.1391_mRNA

16. 5,6-Dihydrouracil:NAD+ oxidoreductase, EC 1.3.1.1
   NAD + Hydrouracil <=> NADH + H+ + Uracil  (cytosol)
   Genes: bin30.fa_assembly.RAST.CDS.1146_mRNA and bin30.fa_assembly.RAST.CDS.1147 and bin30.fa_assembly.RAST.CDS.1146 and bin30.fa_assembly.RAST.CDS.1147_mRNA

17. uracil hydro-lyase (adding D-ribose 5-phosphate;pseudouridine-5'-phosphate-forming), EC 3.2.-.-, 4.2.1.70
   Uracil + ribose-5-phosphate => H2O + Pseudouridine 5'-phosphate  (cytosol)
   Genes: bin30.fa_assembly.RAST.CDS.1538_mRNA and bin30.fa_assembly.RAST.CDS.1538

18. UMP:diphosphate phospho-alpha-D-ribosyltransferase, EC 2.4.2.9
   Uracil + PRPP => PPi + H+ + UMP  (cytosol)
   Genes: bin30.fa_assembly.RAST.CDS.1450 and bin30.fa_assembly.RAST.CDS.1450_mRNA

19. ATP:UMP phosphotransferase, EC 2.7.4.22, 2.7.4.14, 2.7.4.4
   ATP + H+ + UMP => ADP + UDP  (cytosol)

20. dCMP aminohydrolase, EC 3.5.4.12
   H2O + H+ + dCMP => NH3 + dUMP  (cytosol)
   Genes: bin30.fa_assembly.RAST.CDS.798 and bin30.fa_assembly.RAST.CDS.798_mRNA

21. (S)-Dihydroorotate amidohydrolase, EC 3.5.2.3
   H2O + S-Dihydroorotate <=> H+ + N-Carbamoyl-L-aspartate  (cytosol)
   Genes: bin30.fa_assembly.RAST.CDS.572_mRNA and bin30.fa_assembly.RAST.CDS.572

22. 5-Methylcytosine aminohydrolase, EC 3.5.4.1
   H2O + H+ + 5-Methylcytosine => NH3 + Thymine  (cytosol)
   Genes: bin30.fa_assembly.RAST.CDS.1391 and bin30.fa_assembly.RAST.CDS.1391_mRNA

23. 5,6-Dihydrothymine:NAD+ oxidoreductase, EC 1.3.1.1
   NAD + Dihydrothymine <=> NADH + H+ + Thymine  (cytosol)
   Genes: bin30.fa_assembly.RAST.CDS.1146_mRNA and bin30.fa_assembly.RAST.CDS.1147 and bin30.fa_assembly.RAST.CDS.1146 and bin30.fa_assembly.RAST.CDS.1147_mRNA

24. (S)-dihydroorotate:NAD+ oxidoreductase, EC 1.3.3.2, 1.3.1.14
   NAD + S-Dihydroorotate <=> NADH + H+ + Orotate  (cytosol)
   Genes: bin30.fa_assembly.RAST.CDS.573_mRNA and bin30.fa_assembly.RAST.CDS.573

25. Orotidine-5'-phosphate:diphosphate phospho-alpha-D-ribosyl-transferase, EC 2.4.2.10
   PRPP + Orotate => PPi + H+ + Orotidylic acid  (cytosol)

26. orotidine-5'-phosphate carboxy-lyase (UMP-forming), EC 4.1.1.23
   Orotidylic acid + H+ => CO2 + UMP  (cytosol)

27. 5,6-Dihydrouracil amidohydrolase, EC 3.5.2.2
   H2O + Hydrouracil => H+ + 3-Ureidopropanoate  (cytosol)
   Genes: bin30.fa_assembly.RAST.CDS.1148

28. 5,6-Dihydrothymine amidohydrolase, EC 3.5.2.2
   H2O + Dihydrothymine => H+ + 3-Ureidoisobutyrate  (cytosol)
   Genes: bin30.fa_assembly.RAST.CDS.1148

29. Carbamoyl-phosphate:L-aspartate carbamoyltransferase, EC 2.1.3.2
   L-Aspartate + Carbamoylphosphate => Phosphate + H+ + N-Carbamoyl-L-aspartate  (cytosol)

30. ATP:UDP phosphotransferase, EC 2.7.4.6
   ATP + UDP => ADP + UTP  (cytosol)

31. Uridine triphosphate pyrophosphohydrolase, EC 3.6.1.19, 3.6.1.8
   H2O + UTP => PPi + 2 H+ + UMP  (cytosol)
   Genes: bin30.fa_assembly.RAST.CDS.1476_mRNA and bin30.fa_assembly.RAST.CDS.1476

32. UTP:L-glutamine amido-ligase (ADP-forming), EC 6.3.4.2
   H2O + ATP + L-Glutamine + UTP => ADP + Phosphate + L-Glutamate + CTP + 2 H+  (cytosol)
   Genes: bin30.fa_assembly.RAST.CDS.886_mRNA and bin30.fa_assembly.RAST.CDS.649_mRNA and bin30.fa_assembly.RAST.CDS.649 and bin30.fa_assembly.RAST.CDS.886

33. UTP:ammonia ligase(ADP-forming), EC 6.3.4.2
   ATP + NH3 + UTP => ADP + Phosphate + CTP + 2 H+  (cytosol)
   Genes: bin30.fa_assembly.RAST.CDS.886_mRNA and bin30.fa_assembly.RAST.CDS.649_mRNA and bin30.fa_assembly.RAST.CDS.649 and bin30.fa_assembly.RAST.CDS.886

Genes: bin30.fa_assembly.RAST.CDS.528_mRNA, bin30.fa_assembly.RAST.CDS.528, bin30.fa_assembly.RAST.CDS.282_mRNA, bin30.fa_assembly.RAST.CDS.281, bin30.fa_assembly.RAST.CDS.282, bin30.fa_assembly.RAST.CDS.281_mRNA, bin30.fa_assembly.RAST.CDS.1391, bin30.fa_assembly.RAST.CDS.1391_mRNA, bin30.fa_assembly.RAST.CDS.798, bin30.fa_assembly.RAST.CDS.798_mRNA, bin30.fa_assembly.RAST.CDS.572_mRNA, bin30.fa_assembly.RAST.CDS.572, bin30.fa_assembly.RAST.CDS.1476_mRNA, bin30.fa_assembly.RAST.CDS.1476, bin30.fa_assembly.RAST.CDS.1146_mRNA, bin30.fa_assembly.RAST.CDS.1147, bin30.fa_assembly.RAST.CDS.1146, bin30.fa_assembly.RAST.CDS.1147_mRNA, bin30.fa_assembly.RAST.CDS.1538_mRNA, bin30.fa_assembly.RAST.CDS.1538, bin30.fa_assembly.RAST.CDS.1450, bin30.fa_assembly.RAST.CDS.1450_mRNA, bin30.fa_assembly.RAST.CDS.886_mRNA, bin30.fa_assembly.RAST.CDS.649_mRNA, bin30.fa_assembly.RAST.CDS.649, bin30.fa_assembly.RAST.CDS.886, bin30.fa_assembly.RAST.CDS.573_mRNA, bin30.fa_assembly.RAST.CDS.573, bin30.fa_assembly.RAST.CDS.737, bin30.fa_assembly.RAST.CDS.737_mRNA, bin30.fa_assembly.RAST.CDS.1148, bin30.fa_assembly.RAST.CDS.707_mRNA, bin30.fa_assembly.RAST.CDS.707, bin30.fa_assembly.RAST.CDS.1371, bin30.fa_assembly.RAST.CDS.1371_mRNA, bin30.fa_assembly.RAST.CDS.362, bin30.fa_assembly.RAST.CDS.362_mRNA

Subsystem: Pyrimidine metabolism